Pantothenate and CoA biosynthesis in an organism or community that the file does not name
Subsystem of 2023-04-19_First_EC_model (eljungqvist/eciGEL), a genome-scale metabolic model of an organism or community that the file does not name. It holds 21 reactions and 11 genes.
The model file names no subsystems; reactions are grouped by the subsystem or pathway that their identifiers have in BiGG, VMH, KEGG or MetaCyc, so a group may be only a fragment of its pathway.

- ADP + CoA + H+ → ATP + Dephospho-CoA in the cytosol. ATP:dephospho-CoA 3'-phosphotransferase (reversible) (EC 2.7.1.24), encoded by G_IB49_05525.
- ATP + Dephospho-CoA → ADP + CoA + H+ in the cytosol. ATP:dephospho-CoA 3'-phosphotransferase (EC 2.7.1.24), encoded by G_IB49_05525.
- Diphosphate + Dephospho-CoA → ATP + H+ + Pantetheine 4'-phosphate in the cytosol. ATP:pantetheine-4'-phosphate adenylyltransferase (reversible) (EC 2.7.7.3), encoded by G_IB49_15775.
- ATP + H+ + Pantetheine 4'-phosphate → Diphosphate + Dephospho-CoA in the cytosol. ATP:pantetheine-4'-phosphate adenylyltransferase (EC 2.7.7.3), encoded by G_IB49_15775.
- H2O + Dephospho-CoA → AMP + 2 H+ + Pantetheine 4'-phosphate in the cytosol. Dephospho-CoA nucleotidohydrolase (EC 3.6.1.9), encoded by G_IB49_10460.
- ATP + Pantetheine → ADP + H+ + Pantetheine 4'-phosphate in the cytosol. ATP:pantothenate 4'-phosphotransferase (EC 2.7.1.33, 2.7.1.34), encoded by G_IB49_10535.
- ATP + Pantothenate → ADP + H+ + D-4'-Phosphopantothenate in the cytosol. ATP:pantothenate 4'-phosphotransferase (EC 2.7.1.33), encoded by G_IB49_10535.
- CTP + L-Cysteine + D-4'-Phosphopantothenate → Diphosphate + CMP + H+ + (R)-4'-Phosphopantothenoyl-L-cysteine in the cytosol. (R)-4-phosphopantothenate:L-cysteine ligase, encoded by G_IB49_16075.
- H+ + (R)-4'-Phosphopantothenoyl-L-cysteine → CO2 + Pantetheine 4'-phosphate in the cytosol. N-[(R)-4-Phosphopantothenoyl]-L-cysteine carboxy-lyase, encoded by G_IB49_16075.
- ATP + N-((R)-Pantothenoyl)-L-cysteine → ADP + H+ + (R)-4'-Phosphopantothenoyl-L-cysteine in the cytosol. ATP:pantothenate 4'-phosphotransferase (EC 2.7.1.33), encoded by G_IB49_10535.
- CO2 + 2-Acetolactate → 2 Pyruvate + H+ in the cytosol. pyruvate:pyruvate acetaldehydetransferase (decarboxylating); (EC 2.2.1.6), encoded by G_IB49_05185.
- 2 Pyruvate + H+ → CO2 + 2-Acetolactate in the cytosol. pyruvate:pyruvate acetaldehydetransferase (decarboxylating); (reversible) (EC 2.2.1.6), encoded by G_IB49_05185.
- CO2 + 2-Acetolactate → 2 Pyruvate + H+ in the cytosol. pyruvate:pyruvate acetaldehydetransferase (decarboxylating); (EC 2.2.1.6), encoded by G_IB49_05180.
- 2 Pyruvate + H+ → CO2 + 2-Acetolactate in the cytosol. pyruvate:pyruvate acetaldehydetransferase (decarboxylating); (reversible) (EC 2.2.1.6), encoded by G_IB49_05180.
- NADPH + H+ + 2-Acetolactate → NADP+ + 2,3-Dihydroxy-3-methylbutanoate in the cytosol. 2,3-Dihydroxy-3-methylbutanoate:NADP+ oxidoreductase (isomerizing) (EC 1.1.1.86), encoded by G_IB49_05175.
- 2,3-Dihydroxy-3-methylbutanoate → H2O + 3-Methyl-2-oxobutanoic acid in the cytosol. 2,3-Dihydroxy-3-methylbutanoate hydro-lyase (EC 4.2.1.9), encoded by G_IB49_02040.
- H2O + 3-Methyl-2-oxobutanoic acid + 5,10-Methylenetetrahydrofolate → Tetrahydrofolate + 2-Dehydropantoate in the cytosol. 5,10-Methylenetetrahydrofolate:3-methyl-2-oxobutanoate hydroxymethyltransferase (EC 2.1.2.11), encoded by G_IB49_02660.
- Tetrahydrofolate + 2-Dehydropantoate → H2O + 3-Methyl-2-oxobutanoic acid + 5,10-Methylenetetrahydrofolate in the cytosol. 5,10-Methylenetetrahydrofolate:3-methyl-2-oxobutanoate hydroxymethyltransferase (reversible) (EC 2.1.2.11), encoded by G_IB49_02660.
- NADPH + H+ + 2-Dehydropantoate → NADP+ + (R)-Pantoate in the cytosol. (R)-Pantoate:NADP+ 2-oxidoreductase (reversible), encoded by G_IB49_13335.
- NADP+ + (R)-Pantoate → NADPH + H+ + 2-Dehydropantoate in the cytosol. (R)-Pantoate:NADP+ 2-oxidoreductase, encoded by G_IB49_13335.
- NADP+ + 2,3-Dihydroxy-3-methylbutanoate → NADPH + H+ + 2-Acetolactate in the cytosol. 2,3-Dihydroxy-3-methylbutanoate:NADP+ oxidoreductase (isomerizing) (reversible) (EC 1.1.1.86), encoded by G_IB49_05175.

Genes: G_IB49_05185, G_IB49_05180, G_IB49_05525, G_IB49_02040, G_IB49_02660, G_IB49_13335, G_IB49_10535, G_IB49_15775, G_IB49_10460, G_IB49_05175, G_IB49_16075